(Kdo)2-lipid A biosynthesis (P. gingivalis) in an organism or community that the file does not name
Subsystem of bin_219 (David-Lee86/min-com-choc), a genome-scale metabolic model of an organism or community that the file does not name. It holds 6 reactions and 1 gene.

1. RXN-22250
   a palmitoyl-[acp] + α-Kdo-(2->4)-α-Kdo-(2->6)-lipid IVA (P. gingivalis) → P. gingivalis Kdo2-lipid A (penta-acylated, bis-phosphorylated) + a soluble [acyl-carrier protein]  (cytosol)
   Genes: bin_219_contig10_26237_26914_+

2. RXN-22253
   P. gingivalis Kdo2-lipid A (penta-acylated, bis-phosphorylated) + H2O → P. gingivalis Kdo2-lipid A (penta-acylated, 4'-dephosphorylated) + phosphate  (cytosol)

3. RXN-22251
   P. gingivalis Kdo2-lipid A (penta-acylated, 4'-dephosphorylated) + H2O → P. gingivalis Kdo2-lipid A (3-deacylated, 4'-dephosphorylated) + (3R)-3-hydroxyhexadecanoate + H+  (cytosol)

4. RXN-22252
   P. gingivalis Kdo2-lipid A (penta-acylated, 4'-dephosphorylated) + H2O → P. gingivalis Kdo2-lipid A (3'-deacylated, 4'-dephosphorylated) + (3R)-3-hydroxy-13-methyltetradecanoate + H+  (cytosol)

5. RXN-22262
   P. gingivalis Kdo2-lipid A (3'-deacylated, 4'-dephosphorylated) + H2O → P. gingivalis Kdo2-lipid A (3'-deacylated, non-phosphorylated) + phosphate  (cytosol)

6. RXN-22273
   P. gingivalis Kdo2-lipid A (penta-acylated, 4'-dephosphorylated) + H2O → P. gingivalis Kdo2-lipid A (penta-acylated, non-phosphorylated) + phosphate  (cytosol)